Organism: Bos taurus
Category: Metabolic
Propagated by homology from PW023074

Description:
A triglyceride (TG, triacylglycerol, TAG, or triacylglyceride) is an ester derived from glycerol and three fatty acids. Triglycerides are the main constituents of body fat in humans and other animals, as well as vegetable fat. They are also present in the blood to enable the bidirectional transference of adipose fat and blood glucose from the liver, and are a major component of human skin oils (Wikipedia). De novo biosynthesis of triglycerides is also known as the phosphatidic acid pathway, and it is mainly associated with the liver and adipose tissue. All membrane-localized enzymes are coloured dark green in the image. First, dihydroxyacetone phosphate (or glycerone phosphate) from glycolysis is used by the cytosolic enzyme glycerol-3-phosphate dehydrogenase [NAD(+)] to synthesize sn-glycerol 3-phosphate. Second, the mitochondrial outer membrane enzyme glycerol-3-phosphate acyltransferase esterifies an acyl-group to the sn-1 position of sn-glycerol 3-phosphate to form 1-acyl-sn-glycerol 3-phosphate (lysophosphatidic acid or LPA). The next three steps are localized to the endoplasmic reticulum membrane. The enzyme 1-acyl-sn-glycerol-3-phosphate acyltransferase converts LPA into phosphatidic acid (1,2-diacyl-sn-glycerol 3-phosphate) by esterifying an acyl-group to the sn-2 position of the glycerol backbone. Next, magnesium-dependent phosphatidate phosphatase catalyzes the conversion of phosphatidic acid into diacylglycerol. Last, the enzyme diacylglycerol O-acyltransferase synthesizes triacylglycerol from diacylglycerol and a fatty acyl-CoA.

Proteins:
Glycerol-3-phosphate dehydrogenase [NAD(+)], cytoplasmic (GPD1, Q5EA88); Dihydroxyacetone phosphate acyltransferase (GNPAT, A4IF87); Lipin 1 (LPIN1, E1BPE8); Diacylglycerol O-acyltransferase 1 (DGAT1, Q8MK44); 1-acyl-sn-glycerol-3-phosphate acyltransferase alpha (AGPAT1, Q95JH2)

Metabolites:
Coenzyme A; DG(18:1(9Z)/20:0/0:0); Dihydroxyacetone phosphate; Eicosanoyl-CoA; Erucoyl-CoA; Glycerol 3-phosphate; Hydrogen Ion; LPA(18:1(9Z)/0:0); NAD; NADH; Oleoyl-CoA; PA(18:1(9Z)/20:0); Phosphate; TG(18:1(9Z)/20:0/22:1(13Z)); Water

Reactions and transport:
1. NADH + Dihydroxyacetone phosphate + Hydrogen Ion => NAD + Glycerol 3-phosphate; catalysed by Glycerol-3-phosphate dehydrogenase [NAD(+)], cytoplasmic (GPD1)
2. Oleoyl-CoA + Glycerol 3-phosphate => Coenzyme A + LPA(18:1(9Z)/0:0); catalysed by Dihydroxyacetone phosphate acyltransferase (GNPAT)
3. Transport: LPA(18:1(9Z)/0:0) [Mitochondrial Outer Membrane] => LPA(18:1(9Z)/0:0) [Endoplasmic Reticulum Membrane]
4. Eicosanoyl-CoA + LPA(18:1(9Z)/0:0) => Coenzyme A + PA(18:1(9Z)/20:0); catalysed by 1-acyl-sn-glycerol-3-phosphate acyltransferase alpha (AGPAT1)
5. Water + PA(18:1(9Z)/20:0) => DG(18:1(9Z)/20:0/0:0) + Phosphate; catalysed by Lipin 1 (LPIN1)
6. DG(18:1(9Z)/20:0/0:0) + Erucoyl-CoA => TG(18:1(9Z)/20:0/22:1(13Z)) + Coenzyme A; catalysed by Diacylglycerol O-acyltransferase 1 (DGAT1)

Linked pathways:
Glycolysis via Dihydroxyacetone phosphate

References:
PMID 8944226

Pathway: De Novo Triacylglycerol Biosynthesis TG(18:1(9Z)/20:0/22:1(13Z)) (SMP0075236, PW076252)